Glycolysis / Gluconeogenesis in Streptococcus salivarius JIM8777
Subsystem of Streptococcus salivarius JIM8777 (Bhagyasri20/ScRNA_seq), a genome-scale metabolic model of Streptococcus salivarius JIM8777. It holds 22 reactions and 27 genes.
The model file names no subsystems; reactions are grouped by the subsystem or pathway that their identifiers have in BiGG, VMH, KEGG or MetaCyc, so a group may be only a fragment of its pathway.

1. Aldose 1-epimerase (glucose), reversible (GALM1r)
   Beta-D-glucose <=> D-glucose  (cytosol)
   Genes: g.26457.CDS.1070

2. Hexokinase (D-Glucose:ATP) (HEX1), EC 2.7.1.1, 2.7.1.2
   ATP-energy + D-glucose => ADP + D-Glucose 6-phosphate + Proton  (cytosol)
   Genes: 347253.5.peg.697

3. Glucose-6-Phosphate Isomerase (PGI), EC 5.3.1.9
   D-Glucose 6-phosphate <=> D-Fructose 6-phosphate  (cytosol)
   Genes: 347253.5.143_27.peg

4. Beta-D-Glucose 6-phosphate ketol-isomerase (G6PI3), EC 5.3.1.9
   Beta-D-glucose-6-Phosphate <=> D-Fructose 6-phosphate  (cytosol)
   Genes: g.26457.CDS.53

5. Phosphofructokinase (PFK), EC 2.7.1.11
   ATP-energy + D-Fructose 6-phosphate => ADP + D-Fructose 1,6-bisphosphate + Proton  (cytosol)
   Genes: 347253.5.800_22.peg

6. Fructose-Bisphosphate Aldolase (FBA), EC 4.1.2.13
   D-Fructose 1,6-bisphosphate <=> Dihydroxyacetone phosphate + Glyceraldehyde 3-phosphate  (cytosol)
   Genes: 347253.5.1819_5.peg

7. Triose-Phosphate Isomerase (TPI), EC 5.3.1.1
   Dihydroxyacetone phosphate <=> Glyceraldehyde 3-phosphate  (cytosol)
   Genes: 347253.5.406_45.peg

8. Glyceraldehyde-3-Phosphate Dehydrogenase (GAPD), EC 1.2.1.12, 1.2.1.59
   Glyceraldehyde 3-phosphate + Nicotinamide adenine dinucleotide + Hydrogenphosphate <=> 3-Phospho-D-glyceroyl phosphate + Proton + Nicotinamide adenine dinucleotide - reduced  (cytosol)
   Genes: 347253.5.1718_11.peg

9. Phosphoglycerate Kinase (PGK), EC 2.7.2.3
   3-Phospho-D-glycerate + ATP-energy <=> 3-Phospho-D-glyceroyl phosphate + ADP  (cytosol)
   Genes: 347253.5.1716_30.peg

10. D-Glyceraldehyde-3-phosphate:NADP+ oxidoreductase(phosphorylating) (GAPD_NADP)
   Glyceraldehyde 3-phosphate + Nicotinamide adenine dinucleotide phosphate + Hydrogenphosphate <=> 3-Phospho-D-glyceroyl phosphate + Proton + Nicotinamide adenine dinucleotide phosphate - reduced  (cytosol)
   Genes: 347253.5.718_12.peg

11. Glyceraldehyde-3-phosphate dehydrogenase (NADP+) irreversible (D_GLY3PRi)
   Glyceraldehyde 3-phosphate + Water + Nicotinamide adenine dinucleotide phosphate => 3-Phospho-D-glycerate + 2 Proton + Nicotinamide adenine dinucleotide phosphate - reduced  (cytosol)
   Genes: g.26457.CDS.163

12. Phosphoglycerate Mutase (PGM), EC 5.4.2.1, 5.4.2.11, 5.4.2.12
   D-Glycerate 2-phosphate <=> 3-Phospho-D-glycerate  (cytosol)
   Genes: 347253.5.794_33.peg

13. Enolase (ENO), EC 4.2.1.11
   D-Glycerate 2-phosphate <=> Water + Phosphoenolpyruvate  (cytosol)
   Genes: 347253.5.568_3.peg

14. Pyruvate Kinase (PYK), EC 2.7.1.40
   ADP + Proton + Phosphoenolpyruvate => ATP-energy + Pyruvate  (cytosol)
   Genes: 347253.5.801_36.peg

15. ATPD-glucose 6-phosphotransferase (HEXb)
   ATP-energy + Beta-D-glucose => ADP + Beta-D-glucose-6-Phosphate + Proton  (cytosol)
   Genes: g.26457.CDS.774

16. Glucose-1-phosphate adenylyltransferase (GLGC), EC 2.7.7.27
   ATP-energy + D-Glucose 1-phosphate + Proton => ADP alpha-D-glucoside(2-) + Diphosphate  (cytosol)
   Genes: g.26457.CDS.1141 and g.26457.CDS.1043

17. L-Lactate Dehydrogenase (LDH_L), EC 1.1.1.27
   L-lactate + Nicotinamide adenine dinucleotide <=> Proton + Nicotinamide adenine dinucleotide - reduced + Pyruvate  (cytosol)
   Genes: (g.26457.CDS.1563 or g.26457.CDS.108) or (g.26457.CDS.108 or g.26457.CDS.1563)

18. 6-phospho-beta-glucosidase (6PHBG), EC 3.2.1.86
   Water + Salicin 6-phosphate => 2-hydroxymethyl phenol + D-Glucose 6-phosphate  (cytosol)
   Genes: g.26457.CDS.1702 or g.26457.CDS.336

19. Arbutin 6-phosphate glucohydrolase (AB6PGH2)
   Arbutin 6-phosphate + Water => Beta-D-glucose-6-Phosphate + Hydroquinone  (cytosol)
   Genes: (g.26457.CDS.1702 or g.26457.CDS.336) or (g.26457.CDS.336 or g.26457.CDS.1702)

20. Pyruvate dehydrogenase (dihydrolipoamide dehydrogenase) (PDHc)
   Dihydrolipoamide + Nicotinamide adenine dinucleotide => Proton + Lipoamide + Nicotinamide adenine dinucleotide - reduced  (cytosol)
   Genes: (g.26457.CDS.303 or g.26457.CDS.84) or g.26457.CDS.814

21. Glycogen synthase (ADPGlc) (GLCS1), EC 2.4.1.21
   ADP alpha-D-glucoside(2-) => ADP + Glycogen + Proton  (cytosol)
   Genes: g.26457.CDS.1259

22. Glycogen phosphorylase (GLCP)
   Glycogen + Hydrogenphosphate => D-Glucose 1-phosphate  (cytosol)
   Genes: g.26457.CDS.455 or g.26457.CDS.1478